One subsystem of scoGEM, a genome-scale metabolic model of Streptomyces coelicolor A3(2): 4 reactions and 1 gene.
The model file names no subsystems; reactions are grouped by the subsystem or pathway that their identifiers have in BiGG, VMH, KEGG or MetaCyc, so a group may be only a fragment of its pathway.

reaction | equation | compartment | EC | gene rule | PMID
3'-nucleotidase (UMP) | 3'-UMP + H2O → Phosphate + Uridine | extracellular | 3.1.3.6 | SC7H2.29 [SCO2015] | -
3'-nucleotidase (CMP) | 3'-cmp + H2O → Cytidine + Phosphate | extracellular | 3.1.3.6 | SC7H2.29 [SCO2015] | -
3'-nucleotidase (AMP) | 3'-AMP + H2O → Adenosine + Phosphate | extracellular | 3.1.3.6 | SC7H2.29 [SCO2015] | -
3'-nucleotidase (GMP) | 3'-GMP + H2O → Guanosine + Phosphate | extracellular | 3.1.3.6 | SC7H2.29 [SCO2015] | -

Subsystem: Nucleotides and nucleic acids